Nitrotoluene degradation in Cloacibacillus porcorum (metagenomic species pangenome msp_0279)
Subsystem of Gut microbiome atlas model msp_0279, a genome-scale metabolic model of Cloacibacillus porcorum (metagenomic species pangenome msp_0279). It holds 3 reactions.
The model file names no subsystems; reactions are grouped by the subsystem or pathway that their identifiers have in BiGG, VMH, KEGG or MetaCyc, so a group may be only a fragment of its pathway.

reaction | equation | compartment | EC | gene rule | PMID
rxn07804 | 2 NADPH + 2 H+ + Trinitrotoluene → H2O + 2 NADP + 4-Hydroxylamino-2,6-dinitrotoluene | cytosol | 1.-.-.- | - | -
rxn07807 | 2 NADH + 2 H+ + Trinitrotoluene → H2O + 2 NAD + 4-Hydroxylamino-2,6-dinitrotoluene | cytosol | 1.-.-.- | - | -
rxn07832 | 2 NADH + 2 H+ + Trinitrotoluene ⇌ H2O + 2 NAD + 2-Hydroxylamino-4,6-dinitrotoluene | cytosol | 1.-.-.- | - | -